Transport, Inner Membrane in an organism or community that the file does not name (part 1 of 2)
Subsystem of SRR9205716.asm1 (Gibbons-Lab/2021_microbiome_course_data), a genome-scale metabolic model of an organism or community that the file does not name. It holds 226 reactions and 83 genes.
The model file names no subsystems; reactions are grouped by the subsystem or pathway that their identifiers have in BiGG, VMH, KEGG or MetaCyc, so a group may be only a fragment of its pathway.

1. 1,2 diacylglycerol transport via flipping (periplasm to cytoplasm, n-C12:0)
   1,2-Diacyl-sn-glycerol (didodecanoyl, n-C12:0) [periplasm] => 1,2-Diacyl-sn-glycerol (didodecanoyl, n-C12:0) [cytosol]
   MetaNetX MNXR94675

2. 1,2 diacylglycerol transport via flipping (periplasm to cytoplasm, n-C14:0)
   1,2-Diacyl-sn-glycerol (ditetradecanoyl, n-C14:0) [periplasm] => 1,2-Diacyl-sn-glycerol (ditetradecanoyl, n-C14:0) [cytosol]
   MetaNetX MNXR94676

3. 1,2 diacylglycerol transport via flipping (periplasm to cytoplasm, n-C14:1)
   1,2-Diacyl-sn-glycerol (ditetradec-7-enoyl, n-C14:1) [periplasm] => 1,2-Diacyl-sn-glycerol (ditetradec-7-enoyl, n-C14:1) [cytosol]
   MetaNetX MNXR94677

4. 1,2 diacylglycerol transport via flipping (periplasm to cytoplasm, n-C16:0)
   1,2-Diacyl-sn-glycerol (dihexadecanoyl, n-C16:0) [periplasm] => 1,2-Diacyl-sn-glycerol (dihexadecanoyl, n-C16:0) [cytosol]
   MetaNetX MNXR94678

5. 1,2 diacylglycerol transport via flipping (periplasm to cytoplasm, n-C16:1)
   1,2-Diacyl-sn-glycerol (dihexadec-9-enoyl, n-C16:1) [periplasm] => 1,2-Diacyl-sn-glycerol (dihexadec-9-enoyl, n-C16:1) [cytosol]
   MetaNetX MNXR94679

6. 1,2 diacylglycerol transport via flipping (periplasm to cytoplasm, n-C18:0)
   1,2-Diacyl-sn-glycerol (dioctadecanoyl, n-C18:0) [periplasm] => 1,2-Diacyl-sn-glycerol (dioctadecanoyl, n-C18:0) [cytosol]
   MetaNetX MNXR94680

7. 1,2 diacylglycerol transport via flipping (periplasm to cytoplasm, n-C18:1)
   1,2-Diacyl-sn-glycerol (dioctadec-11-enoyl, n-C18:1) [periplasm] => 1,2-Diacyl-sn-glycerol (dioctadec-11-enoyl, n-C18:1) [cytosol]
   MetaNetX MNXR94681

8. (R)-Propane-1,2-diol facilitated transport (periplasm)
   (R)-Propane-1,2-diol [periplasm] <=> (R)-Propane-1,2-diol [cytosol]
   Genes: k141_77_58
   MetaNetX MNXR94683

9. (S)-Propane-1,2-diol facilitated transport (periplasm)
   (S)-Propane-1,2-diol [periplasm] <=> (S)-Propane-1,2-diol [cytosol]
   Genes: k141_77_58
   MetaNetX MNXR94684

10. 1,4-alpha-D-glucan transport via ABC system (periplasm)
   1,4-alpha-D-glucan [periplasm] + ATP [cytosol] + H2O [cytosol] => 1,4-alpha-D-glucan [cytosol] + ADP [cytosol] + H+ [cytosol] + Phosphate [cytosol]
   Genes: k141_53_159 or k141_60_18
   MetaNetX MNXR94693

11. 2 5 diketo D gluconate transport via proton symport  reversible  periplasm
   2,5-diketo-D-gluconate [periplasm] + H+ [periplasm] => 2,5-diketo-D-gluconate [cytosol] + H+ [cytosol]

12. 2-Acyl-sn-glycero-3-phosphoethanolamine (n-C12:0) transporter via facilitated diffusion (periplasm)
   2-Acyl-sn-glycero-3-phosphoethanolamine (n-C12:0) [periplasm] => 2-Acyl-sn-glycero-3-phosphoethanolamine (n-C12:0) [cytosol]
   MetaNetX MNXR94750

13. 2-Acyl-sn-glycero-3-phosphoethanolamine (n-C14:0) transporter via facilitated diffusion (periplasm)
   2-Acyl-sn-glycero-3-phosphoethanolamine (n-C14:0) [periplasm] => 2-Acyl-sn-glycero-3-phosphoethanolamine (n-C14:0) [cytosol]
   MetaNetX MNXR94751

14. 2-Acyl-sn-glycero-3-phosphoethanolamine (n-C14:1) transporter via facilitated diffusion (periplasm)
   2-Acyl-sn-glycero-3-phosphoethanolamine (n-C14:1) [periplasm] => 2-Acyl-sn-glycero-3-phosphoethanolamine (n-C14:1) [cytosol]
   MetaNetX MNXR94752

15. 2-Acyl-sn-glycero-3-phosphoethanolamine (n-C16:1) transporter via facilitated diffusion (periplasm)
   2-Acyl-sn-glycero-3-phosphoethanolamine (n-C16:1) [periplasm] => 2-Acyl-sn-glycero-3-phosphoethanolamine (n-C16:1) [cytosol]
   MetaNetX MNXR94754

16. 2-Acyl-sn-glycero-3-phosphoethanolamine (n-C18:0) transporter via facilitated diffusion (periplasm)
   2-Acyl-sn-glycero-3-phosphoethanolamine (n-C18:0) [periplasm] => 2-Acyl-sn-glycero-3-phosphoethanolamine (n-C18:0) [cytosol]
   MetaNetX MNXR94755

17. 2-Acyl-sn-glycero-3-phosphoethanolamine (n-C18:1) transporter via facilitated diffusion (periplasm)
   2-Acyl-sn-glycero-3-phosphoethanolamine (n-C18:1) [periplasm] => 2-Acyl-sn-glycero-3-phosphoethanolamine (n-C18:1) [cytosol]
   MetaNetX MNXR94756

18. 2-Acyl-sn-glycero-3-phosphoglycerol (n-C12:0) transporter via facilitated diffusion (periplasm)
   2-Acyl-sn-glycero-3-phosphoglycerol (n-C12:0) [periplasm] => 2-Acyl-sn-glycero-3-phosphoglycerol (n-C12:0) [cytosol]
   MetaNetX MNXR94764

19. 2-Acyl-sn-glycero-3-phosphoglycerol (n-C14:1) transporter via facilitated diffusion (periplasm)
   2-Acyl-sn-glycero-3-phosphoglycerol (n-C14:1) [periplasm] => 2-Acyl-sn-glycero-3-phosphoglycerol (n-C14:1) [cytosol]
   MetaNetX MNXR94766

20. 2-Acyl-sn-glycero-3-phosphoglycerol (n-C16:0) transporter via facilitated diffusion (periplasm)
   2-Acyl-sn-glycero-3-phosphoglycerol (n-C16:0) [periplasm] => 2-Acyl-sn-glycero-3-phosphoglycerol (n-C16:0) [cytosol]
   MetaNetX MNXR94767

21. 2-Acyl-sn-glycero-3-phosphoglycerol (n-C16:1) transporter via facilitated diffusion (periplasm)
   2-Acyl-sn-glycero-3-phosphoglycerol (n-C16:1) [periplasm] => 2-Acyl-sn-glycero-3-phosphoglycerol (n-C16:1) [cytosol]
   MetaNetX MNXR94768

22. 2-Acyl-sn-glycero-3-phosphoglycerol (n-C18:1) transporter via facilitated diffusion (periplasm)
   2-Acyl-sn-glycero-3-phosphoglycerol (n-C18:1) [periplasm] => 2-Acyl-sn-glycero-3-phosphoglycerol (n-C18:1) [cytosol]
   MetaNetX MNXR94770

23. 2 ketogluconate transporter
   2-Dehydro-D-gluconate [periplasm] + H+ [periplasm] => 2-Dehydro-D-gluconate [cytosol] + H+ [cytosol]
   MetaNetX MNXR94790

24. 4 Oxopentanoate transport via Na symport
   4 Oxopentanoate [periplasm] + Sodium [periplasm] => 4 Oxopentanoate [cytosol] + Sodium [cytosol]

25. Acetaldehyde reversible transport (periplasm)
   Acetaldehyde [periplasm] <=> Acetaldehyde [cytosol]
   Genes: none (spontaneous)
   MetaNetX MNXR95212

26. N-Acetyl-D-glucosamine transport via PEP:Pyr PTS  (periplasm)
   N-Acetyl-D-glucosamine [periplasm] + Phosphoenolpyruvate [cytosol] => N-Acetyl-D-glucosamine 6-phosphate [cytosol] + Pyruvate [cytosol]
   Genes: k141_79_255
   MetaNetX MNXR95253

27. Adenine transport via proton symport (reversible) (periplasm)
   Adenine [periplasm] + H+ [periplasm] => Adenine [cytosol] + H+ [cytosol]
   Genes: k141_31_40
   Rhea 28719, 28720; MetaNetX MNXR95446

28. Adenosine transport in via proton symport (periplasm)
   Adenosine [periplasm] + H+ [periplasm] => Adenosine [cytosol] + H+ [cytosol]
   Genes: k141_105_62
   Rhea 29987, 29988; MetaNetX MNXR95461

29. AEP transport via ABC system periplasm
   2-Aminoethylphosphonate [periplasm] + ATP [cytosol] + H2O [cytosol] => 2-Aminoethylphosphonate [cytosol] + ADP [cytosol] + H+ [cytosol] + Phosphate [cytosol]
   Genes: k141_126_22
   Rhea 32775, 32776; MetaNetX MNXR95498

30. D-alanyl-D-alanine (DalaDala) transport via ABC system (periplasm)
   D-Alanyl-D-alanine [periplasm] + ATP [cytosol] + H2O [cytosol] => ADP [cytosol] + D-Alanyl-D-alanine [cytosol] + H+ [cytosol] + Phosphate [cytosol]
   Genes: k141_126_22
   MetaNetX MNXR95677

31. L-alanine transport via ABC system (periplasm)
   L-Alanine [periplasm] + ATP [cytosol] + H2O [cytosol] => ADP [cytosol] + L-Alanine [cytosol] + H+ [cytosol] + Phosphate [cytosol]
   Genes: k141_23_12 or k141_74_6 or (k141_74_6 and k141_79_158)
   MetaNetX MNXR95703

32. L-alanine transport in via proton symport (periplasm)
   L-Alanine [periplasm] + H+ [periplasm] => L-Alanine [cytosol] + H+ [cytosol]
   Genes: k141_36_60
   Rhea 29443, 29444; MetaNetX MNXR95704

33. L-alanine transport in via sodium symport (periplasm)
   L-Alanine [periplasm] + Sodium [periplasm] => L-Alanine [cytosol] + Sodium [cytosol]
   Genes: k141_31_43
   Rhea 29283, 29284; MetaNetX MNXR95692

34. Ampicilin transport  periplasm
   Ampicillin [periplasm] => Ampicillin [cytosol]

35. L-arginine transport via ABC system (periplasm), EC 3.6.3.21
   L-Arginine [periplasm] + ATP [cytosol] + H2O [cytosol] => ADP [cytosol] + L-Arginine [cytosol] + H+ [cytosol] + Phosphate [cytosol]
   Genes: k141_13_431 or k141_53_145
   Rhea 29879, 29880; MetaNetX MNXR95952

36. L-aspartate transport via ABC system (periplasm), EC 3.6.3.21
   L-Aspartate [periplasm] + ATP [cytosol] + H2O [cytosol] => ADP [cytosol] + L-Aspartate [cytosol] + H+ [cytosol] + Phosphate [cytosol]
   Genes: k141_13_431 or k141_53_21 or k141_74_8
   Rhea 29039, 29040; MetaNetX MNXR96103

37. L-aspartate uptake via facillitated diffusion
   L-Aspartate [periplasm] <=> L-Aspartate [cytosol]
   Genes: k141_35_110

38. Succinate:aspartate antiporter (periplasm)
   L-Aspartate [periplasm] + Succinate [cytosol] <=> L-Aspartate [cytosol] + Succinate [periplasm]
   Genes: k141_13_2
   Rhea 29343, 29344; MetaNetX MNXR104611

39. Succinate transport via diffusion in (periplasm)
   Succinate [periplasm] <=> Succinate [cytosol]
   Genes: k141_35_110

40. Succinate:fumarate antiporter (periplasm)
   Fumarate [periplasm] + Succinate [cytosol] <=> Fumarate [cytosol] + Succinate [periplasm]
   Genes: k141_13_2
   Rhea 29323, 29324; MetaNetX MNXR104633

41. Fumarate transport via diffusion in (periplasm)
   Fumarate [periplasm] <=> Fumarate [cytosol]
   Genes: k141_35_110

42. Succintate transport via proton symport (3 H) (periplasm)
   3 H+ [periplasm] + Succinate [periplasm] => 3 H+ [cytosol] + Succinate [cytosol]
   Genes: k141_13_2
   MetaNetX MNXR104621

43. Succinate:malate antiporter (periplasm)
   L-Malate [periplasm] + Succinate [cytosol] <=> L-Malate [cytosol] + Succinate [periplasm]
   Genes: k141_13_2
   Rhea 29327, 29328; MetaNetX MNXR97456

44. Succinate:D-tartrate antiporter (periplasm)
   Succinate [cytosol] + D-tartrate [periplasm] <=> Succinate [periplasm] + D-tartrate [cytosol]
   Genes: k141_13_2
   Rhea 34763, 34764; MetaNetX MNXR104642

45. D Tartrate facilitated transport periplasm
   D-tartrate [periplasm] <=> D-tartrate [cytosol]
   Genes: k141_79_93
   Rhea 35199, 35200; MetaNetX MNXR104722

46. L-asparate transport via proton symport (3 H) (periplasm)
   L-Aspartate [periplasm] + 3 H+ [periplasm] => L-Aspartate [cytosol] + 3 H+ [cytosol]
   Genes: k141_13_2
   MetaNetX MNXR96105

47. L-aspartate transport in via proton symport (periplasm)
   L-Aspartate [periplasm] + H+ [periplasm] => L-Aspartate [cytosol] + H+ [cytosol]
   Genes: k141_102_22
   MetaNetX MNXR96106

48. Bicarbonate transport via ABC system (periplasm)
   ATP [cytosol] + H2O [cytosol] + Bicarbonate [periplasm] => ADP [cytosol] + H+ [cytosol] + Bicarbonate [cytosol] + Phosphate [cytosol]
   Genes: k141_22_59
   MetaNetX MNXR96227

49. Calcium transport via ABC system (periplasm), EC 3.6.3.8
   ATP [cytosol] + Calcium [periplasm] + H2O [cytosol] => ADP [cytosol] + Calcium [cytosol] + H+ [cytosol] + Phosphate [cytosol]
   Genes: k141_13_401 or k141_92_74
   Rhea 18105, 18106; MetaNetX MNXR96434

50. L-Cysteinylglycine (Cys-Gly) transport via ABC system (periplasm)
   ATP [cytosol] + Cys Gly [periplasm] + H2O [cytosol] => ADP [cytosol] + Cys Gly [cytosol] + H+ [cytosol] + Phosphate [cytosol]
   Genes: k141_126_22
   MetaNetX MNXR96656

51. Choline transport via ABC system (periplasm)
   ATP [cytosol] + Choline [periplasm] + H2O [cytosol] => ADP [cytosol] + Choline [cytosol] + H+ [cytosol] + Phosphate [cytosol]
   Genes: k141_57_13 or (k141_57_13 and k141_57_14)
   Rhea 38715, 38716; MetaNetX MNXR96691

52. Chloramphenicol transport via diffusion  periplasm to cytosol
   Chloramphenicol [periplasm] => Chloramphenicol [cytosol]

53. CO2 transporter via diffusion (periplasm)
   CO2 [periplasm] <=> CO2 [cytosol]
   Genes: none (spontaneous)
   MetaNetX MNXR96810

54. L-carnitine transport via ABC system (periplasm)
   ATP [cytosol] + L-Carnitine [periplasm] + H2O [cytosol] => ADP [cytosol] + L-Carnitine [cytosol] + H+ [cytosol] + Phosphate [cytosol]
   Genes: k141_57_13 or (k141_57_13 and k141_57_14)
   Rhea 38719, 38720; MetaNetX MNXR96905

55. Crotonobetaine transport via ABC system (periplasm)
   ATP [cytosol] + Crotonobetaine [periplasm] + H2O [cytosol] => ADP [cytosol] + Crotonobetaine [cytosol] + H+ [cytosol] + Phosphate [cytosol]
   Genes: k141_57_13 and k141_57_14
   MetaNetX MNXR96938

56. Cronobetaine outward transport (H+ antiport)
   Crotonobetaine [periplasm] + H+ [periplasm] <=> Crotonobetaine [cytosol] + H+ [cytosol]
   MetaNetX MNXR96939

57. Copper transport via ABC system (periplasm), EC 3.6.3.4
   ATP [cytosol] + Copper [periplasm] + H2O [cytosol] => ADP [cytosol] + Copper [cytosol] + H+ [cytosol] + Phosphate [cytosol]
   Genes: k141_102_106 or k141_35_24
   Rhea 10376, 10377; MetaNetX MNXR96952

58. Cytidine transport in via proton symport (periplasm)
   Cytidine [periplasm] + H+ [periplasm] => Cytidine [cytosol] + H+ [cytosol]
   Genes: k141_105_62
   Rhea 29983, 29984; MetaNetX MNXR97044

59. Co transport via diffusion (periplasm to cytosol)
   Carbon monoxide [periplasm] <=> Carbon monoxide [cytosol]
   Genes: none (spontaneous)
   MetaNetX MNXR96863

60. Deoxyadenosine transport in via proton symport (periplasm)
   Deoxyadenosine [periplasm] + H+ [periplasm] => Deoxyadenosine [cytosol] + H+ [cytosol]
   Genes: k141_105_62
   Rhea 29979, 29980; MetaNetX MNXR97080

61. D-alanine transport via ABC peptide transporter
   D-Alanine [periplasm] + ATP [cytosol] + H2O [cytosol] => ADP [cytosol] + D-Alanine [cytosol] + H+ [cytosol] + Phosphate [cytosol]
   Genes: k141_129_83

62. Deoxycytidine transport in via proton symport (periplasm)
   Deoxycytidine [periplasm] + H+ [periplasm] => Deoxycytidine [cytosol] + H+ [cytosol]
   Genes: k141_105_62
   Rhea 29975, 29976; MetaNetX MNXR97209

63. Deoxyguanosine transport in via proton symport (periplasm)
   Deoxyguanosine [periplasm] + H+ [periplasm] => Deoxyguanosine [cytosol] + H+ [cytosol]
   Genes: k141_105_62
   MetaNetX MNXR97325

64. Deoxyinosine transport in via proton symport (periplasm)
   Deoxyinosine [periplasm] + H+ [periplasm] => Deoxyinosine [cytosol] + H+ [cytosol]
   Genes: k141_105_62
   Rhea 29971, 29972; MetaNetX MNXR97465

65. Deoxy D ribose transport via proton symport periplasm
   Deoxyribose [periplasm] + H+ [periplasm] => Deoxyribose [cytosol] + H+ [cytosol]
   Genes: k141_79_18
   MetaNetX MNXR97784

66. Deoxyuridine transport in via proton symport (periplasm)
   Deoxyuridine [periplasm] + H+ [periplasm] => Deoxyuridine [cytosol] + H+ [cytosol]
   Genes: k141_105_62
   Rhea 29967, 29968; MetaNetX MNXR97820

67. 1-deoxy-d-xyluose transport
   1-deoxy-D-xylulose [periplasm] + H+ [periplasm] => 1-deoxy-D-xylulose [cytosol] + H+ [cytosol]
   MetaNetX MNXR97834

68. D-lactate transport via proton symport (periplasm)
   H+ [periplasm] + D-Lactate [periplasm] => H+ [cytosol] + D-Lactate [cytosol]
   Genes: k141_53_108
   MetaNetX MNXR97838

69. Ethanol reversible transport via diffusion (periplasm)
   Ethanol [periplasm] <=> Ethanol [cytosol]
   Genes: none (spontaneous)
   Rhea 35267, 35268; MetaNetX MNXR97980

70. Fatty-acid--CoA ligase (butanoate transport via vectoral Co-A coupling)
   ATP [cytosol] + Butyrate (n-C4:0) [periplasm] + Coenzyme A [cytosol] + H+ [periplasm] => AMP [cytosol] + Butanoyl-CoA [cytosol] + H+ [cytosol] + Diphosphate [cytosol]
   Genes: k141_77_41
   MetaNetX MNXR99201

71. Fatty-acid--CoA ligase (isovalerate transport via vectoral Co-A coupling)
   3-Methylbutanoic acid [periplasm] + ATP [cytosol] + Coenzyme A [cytosol] + H+ [periplasm] => AMP [cytosol] + H+ [cytosol] + Isovaleryl-CoA [cytosol] + Diphosphate [cytosol]
   Genes: k141_77_41
   MetaNetX MNXR99202

72. Fatty-acid--CoA ligase (pentanoate / valerate transport via vectoral Co-A coupling)
   ATP [cytosol] + Coenzyme A [cytosol] + H+ [periplasm] + Pentanoate [periplasm] => AMP [cytosol] + H+ [cytosol] + Diphosphate [cytosol] + Pentanoyl-CoA [cytosol]
   Genes: k141_13_47 or k141_77_41 or k141_99_43
   MetaNetX MNXR99203

73. Formaldehyde transport via diffusion (periplasm)
   Formaldehyde [periplasm] <=> Formaldehyde [cytosol]
   Genes: none (spontaneous)
   MetaNetX MNXR99238

74. Iron (III) transport via ABC system (GTP) (periplasm)
   Iron (Fe3+) [periplasm] + GTP [cytosol] + H2O [cytosol] => Iron (Fe3+) [cytosol] + GDP [cytosol] + H+ [cytosol] + Phosphate [cytosol]
   Genes: k141_129_150
   MetaNetX MNXR99513

75. Enterochelin transport2 via ABC system periplasm
   ATP [cytosol] + Enterochelin [cytosol] + H2O [cytosol] => ADP [cytosol] + Enterochelin [periplasm] + H+ [cytosol] + Phosphate [cytosol]
   Genes: k141_99_405
   MetaNetX MNXR99542

76. Fructose transport via PEP:Pyr PTS (f6p generating) (periplasm)
   D-Fructose [periplasm] + Phosphoenolpyruvate [cytosol] => D-Fructose 6-phosphate [cytosol] + Pyruvate [cytosol]
   Genes: k141_79_255
   MetaNetX MNXR99662

77. D-fructose transport via PEP:Pyr PTS (periplasm)
   D-Fructose [periplasm] + Phosphoenolpyruvate [cytosol] => D-Fructose 1-phosphate [cytosol] + Pyruvate [cytosol]
   Genes: k141_79_255
   MetaNetX MNXR99661

78. L-fucose transport via proton symport (periplasm)
   L-Fucose [periplasm] + H+ [periplasm] => L-Fucose [cytosol] + H+ [cytosol]
   Genes: k141_99_214
   MetaNetX MNXR99703

79. Fumarate transport via proton symport (3 H) (periplasm)
   Fumarate [periplasm] + 3 H+ [periplasm] => Fumarate [cytosol] + 3 H+ [cytosol]
   Genes: k141_13_2
   MetaNetX MNXR99712

80. D-galactarte transport via proton symport, reversible (periplasm)
   D-Galactarate [periplasm] + H+ [periplasm] => D-Galactarate [cytosol] + H+ [cytosol]
   Genes: k141_53_138 or k141_77_69
   MetaNetX MNXR99962

81. D-galactose transport via ABC system (periplasm), EC 3.6.3.17
   ATP [cytosol] + D-Galactose [periplasm] + H2O [cytosol] => ADP [cytosol] + D-Galactose [cytosol] + H+ [cytosol] + Phosphate [cytosol]
   Genes: k141_79_158
   MetaNetX MNXR100023

82. D-galactose transport in via proton symport (periplasm)
   D-Galactose [periplasm] + H+ [periplasm] => D-Galactose [cytosol] + H+ [cytosol]
   Genes: k141_88_111
   Rhea 29019, 29020; MetaNetX MNXR100026

83. D-glucuronate transport via proton symport, reversible (periplasm)
   D-Glucuronate [periplasm] + H+ [periplasm] => D-Glucuronate [cytosol] + H+ [cytosol]
   Genes: k141_97_50
   Rhea 28955, 28956; MetaNetX MNXR100234

84. D-glucose transport via PEP:Pyr PTS (periplasm)
   D-Glucose [periplasm] + Phosphoenolpyruvate [cytosol] => D-Glucose 6-phosphate [cytosol] + Pyruvate [cytosol]
   Genes: k141_79_255
   MetaNetX MNXR100237

85. D-glucose transport in via proton symport (periplasm)
   D-Glucose [periplasm] + H+ [periplasm] => D-Glucose [cytosol] + H+ [cytosol]
   Genes: k141_126_145 or k141_88_111
   MetaNetX MNXR100238

86. L-glutamine transport via ABC system (periplasm), EC 3.6.3.21
   ATP [cytosol] + L-Glutamine [periplasm] + H2O [cytosol] => ADP [cytosol] + L-Glutamine [cytosol] + H+ [cytosol] + Phosphate [cytosol]
   Genes: k141_99_162
   Rhea 29895, 29896; MetaNetX MNXR100258

87. 4-aminobutyrate/glutamate antiport (periplasm)
   4-Aminobutanoate [cytosol] + L-Glutamate [periplasm] <=> 4-Aminobutanoate [periplasm] + L-Glutamate [cytosol]
   Genes: k141_101_5
   Rhea 28919, 28920; MetaNetX MNXR100276

88. Glutarate reversible transport via symport  periplasm
   Glutarate [periplasm] + H+ [periplasm] => Glutarate [cytosol] + H+ [cytosol]

89. L-glutamate transport via ABC system (periplasm), EC 3.6.3.21
   ATP [cytosol] + L-Glutamate [periplasm] + H2O [cytosol] => ADP [cytosol] + L-Glutamate [cytosol] + H+ [cytosol] + Phosphate [cytosol]
   Genes: k141_13_431 or k141_53_21 or k141_74_8
   Rhea 29035, 29036; MetaNetX MNXR100299

90. L-glutamate transport via proton symport, reversible (periplasm)
   L-Glutamate [periplasm] + H+ [periplasm] => L-Glutamate [cytosol] + H+ [cytosol]
   Genes: k141_102_22
   MetaNetX MNXR100300

91. Glyceraldehyde facilitated diffusion (periplasm)
   D-Glyceraldehyde [periplasm] <=> D-Glyceraldehyde [cytosol]
   Genes: k141_77_58
   MetaNetX MNXR100311

92. Glycerol-3-phosphate : phosphate antiporter (periplasm)
   Glycerol 3-phosphate [periplasm] + Phosphate [cytosol] => Glycerol 3-phosphate [cytosol] + Phosphate [periplasm]
   Genes: k141_99_130
   Rhea 29015, 29016; MetaNetX MNXR100321

93. Glycolate transport via proton symport, reversible (periplasm)
   Glycolate [periplasm] + H+ [periplasm] => Glycolate [cytosol] + H+ [cytosol]
   Genes: k141_53_108
   Rhea 29411, 29412; MetaNetX MNXR100334

94. Glycerol transport via channel (periplasm)
   Glycerol [cytosol] <=> Glycerol [periplasm]
   Genes: k141_77_58 (can also be spontaneous)
   Rhea 29675, 29676; MetaNetX MNXR100343

95. Glutathione export via ABC system (cytoplasm to periplasm)
   ATP [cytosol] + Reduced glutathione [cytosol] + H2O [cytosol] => ADP [cytosol] + Reduced glutathione [periplasm] + H+ [cytosol] + Phosphate [cytosol]
   Genes: k141_101_19 or k141_79_61 or k141_99_405
   Rhea 29787, 29788; MetaNetX MNXR100447

96. Guanine transport in via proton symport (periplasm)
   Guanine [periplasm] + H+ [periplasm] => Guanine [cytosol] + H+ [cytosol]
   Genes: k141_31_40
   MetaNetX MNXR100466

97. Guanine transport via diffusion (periplasm)
   Guanine [periplasm] <=> Guanine [cytosol]
   Genes: k141_31_40
   MetaNetX MNXR100465

98. H2O transport via diffusion (periplasm)
   H2O [periplasm] <=> H2O [cytosol]
   Genes: k141_77_58 (can also be spontaneous)
   Rhea 29667, 29668; MetaNetX MNXR98641

99. Hydrogen transport diffusion (periplasm)
   Hydrogen [periplasm] <=> Hydrogen [cytosol]
   Genes: (k141_86_33 and k141_86_35) (can also be spontaneous)
   MetaNetX MNXR100495

100. Mercury  Hg2  transport via diffusion  periplasm to cytoplasm
   Mercury charged 2 [periplasm] => Mercury charged 2 [cytosol]

101. L-histidine transport via ABC system (periplasm), EC 3.6.3.21
   ATP [cytosol] + H2O [cytosol] + L-Histidine [periplasm] => ADP [cytosol] + H+ [cytosol] + L-Histidine [cytosol] + Phosphate [cytosol]
   Genes: k141_13_431 or k141_23_12
   Rhea 29891, 29892; MetaNetX MNXR100644

102. L-isoleucine transport via ABC system (periplasm)
   ATP [cytosol] + H2O [cytosol] + L-Isoleucine [periplasm] => ADP [cytosol] + H+ [cytosol] + L-Isoleucine [cytosol] + Phosphate [cytosol]
   Genes: k141_129_83 or k141_13_431 or k141_74_6 or (k141_23_12 and k141_74_6) or (k141_74_6 and k141_79_158)
   Rhea 29819, 29820; MetaNetX MNXR100821

103. Indole transport via proton symport, irreversible (periplasm)
   H+ [periplasm] + Indole [periplasm] => H+ [cytosol] + Indole [cytosol]
   Genes: k141_93_29 or (k141_126_13 and k141_93_29) or (k141_25_25 and k141_93_29)
   Rhea 29227, 29228; MetaNetX MNXR100835

104. L-alanyl-D-glutamate transport in via proton symport (periplasm)
   L-alanine-D-glutamate [periplasm] + H+ [periplasm] => L-alanine-D-glutamate [cytosol] + H+ [cytosol]
   Genes: k141_36_60
   Rhea 35123, 35124; MetaNetX MNXR101004

105. L-alanyl-L-glutamate transport in via proton symport (periplasm)
   L-alanine-L-glutamate [periplasm] + H+ [periplasm] => L-alanine-L-glutamate [cytosol] + H+ [cytosol]
   Genes: k141_36_60
   Rhea 35131, 35132; MetaNetX MNXR101006

106. Lactose transport via proton aniport (periplasm)
   H+ [periplasm] + Lactose [cytosol] => H+ [cytosol] + Lactose [periplasm]
   Genes: k141_35_168
   Rhea 28863, 28864; MetaNetX MNXR101026

107. L-leucine transport via ABC system (periplasm)
   ATP [cytosol] + H2O [cytosol] + L-Leucine [periplasm] => ADP [cytosol] + H+ [cytosol] + L-Leucine [cytosol] + Phosphate [cytosol]
   Genes: k141_129_83 or k141_13_431 or k141_23_12 or k141_74_6 or (k141_23_12 and k141_74_6) or (k141_74_6 and k141_79_158)
   Rhea 29807, 29808; MetaNetX MNXR101054

108. L-Lyxose transport via proton symport (periplasm)
   H+ [periplasm] + L-Lyxose [periplasm] => H+ [cytosol] + L-Lyxose [cytosol]
   Genes: k141_99_33
   MetaNetX MNXR101271

109. L-lactate reversible transport via proton symport (periplasm)
   H+ [periplasm] + L-Lactate [periplasm] => H+ [cytosol] + L-Lactate [cytosol]
   Genes: k141_53_108
   Rhea 29415, 29416; MetaNetX MNXR101277

110. Maltohexaose transport via ABC system (periplasm)
   ATP [cytosol] + H2O [cytosol] + Maltohexaose [periplasm] => ADP [cytosol] + H+ [cytosol] + Maltohexaose [cytosol] + Phosphate [cytosol]
   Genes: k141_53_159 or k141_60_18
   MetaNetX MNXR101353

111. Maltose transport via ABC system (periplasm), EC 3.6.3.19
   ATP [cytosol] + H2O [cytosol] + Maltose [periplasm] => ADP [cytosol] + H+ [cytosol] + Maltose [cytosol] + Phosphate [cytosol]
   Genes: k141_53_159 or k141_60_18
   Rhea 22132, 22133; MetaNetX MNXR101362

112. Maltose transport via PEP:Pyr PTS (periplasm)
   Maltose [periplasm] + Phosphoenolpyruvate [cytosol] => Maltose 6'-phosphate [cytosol] + Pyruvate [cytosol]
   Genes: k141_79_255
   MetaNetX MNXR101363

113. Malate transport via proton symport (3 H) (periplasm)
   3 H+ [periplasm] + L-Malate [periplasm] => 3 H+ [cytosol] + L-Malate [cytosol]
   Genes: k141_13_2
   MetaNetX MNXR101371

114. D-mannose transport via PEP:Pyr PTS (periplasm)
   D-Mannose [periplasm] + Phosphoenolpyruvate [cytosol] => D-Mannose 6-phosphate [cytosol] + Pyruvate [cytosol]
   Genes: k141_79_255
   MetaNetX MNXR101401

115. Methanol reversible transport via diffusion (periplasm)
   Methanol [periplasm] <=> Methanol [cytosol]
   Genes: none (spontaneous)
   Rhea 34871, 34872; MetaNetX MNXR101464

116. 1-O-methyl-Beta-D-glucuronate transport via proton symport (periplasm)
   H+ [periplasm] + 1-O-methyl-Beta-D-glucuronate [periplasm] => H+ [cytosol] + 1-O-methyl-Beta-D-glucuronate [cytosol]
   Genes: k141_13_248

117. L-methionine transport via ABC system (periplasm)
   ATP [cytosol] + H2O [cytosol] + L-Methionine [periplasm] => ADP [cytosol] + H+ [cytosol] + L-Methionine [cytosol] + Phosphate [cytosol]
   Genes: k141_13_431 or k141_94_79 or (k141_53_145 and k141_79_12) or (k141_79_12 and k141_94_79)
   Rhea 29779, 29780; MetaNetX MNXR101489

118. Magnesium transport in via proton symport (periplasm)
   H+ [periplasm] + Magnesium [periplasm] => H+ [cytosol] + Magnesium [cytosol]
   Genes: k141_77_20
   MetaNetX MNXR101553

119. Passive diffusion
   M-Xylene [periplasm] <=> M-Xylene [cytosol]
   MetaNetX MNXR101794